# Thiamine metabolism - Bacillus sp. KICET-1
KEGG pathway baki00730
Organism: Bacillus sp. KICET-1
Derived from the reference map by orthology, which does not show that the pathway is active here.
Only part of this genome's gene assignments is listed here.
Class: Metabolism > Metabolism of cofactors and vitamins

Reactions:
- Thiamin monophosphate => Thiamin diphosphate. ATP + Thiamin monophosphate <=> ADP + Thiamin diphosphate (R00617, EC 2.7.4.16). Catalysed by thiamine-monophosphate kinase: thiL (OVA33_01345).
- Thiamine => 4-Amino-5-hydroxymethyl-2-methylpyrimidine + 5-(2-Hydroxyethyl)-4-methylthiazole. Thiamine + H2O <=> 4-Amino-5-hydroxymethyl-2-methylpyrimidine + 5-(2-Hydroxyethyl)-4-methylthiazole + H+ (R02133, EC 3.5.99.2). Catalysed by thiaminase (transcriptional activator TenA): tenA (OVA33_19115).
- 4-Amino-5-aminomethyl-2-methylpyrimidine => 4-Amino-5-hydroxymethyl-2-methylpyrimidine. 4-Amino-5-aminomethyl-2-methylpyrimidine + H2O <=> 4-Amino-5-hydroxymethyl-2-methylpyrimidine + Ammonia (R09993, EC 3.5.99.2). Catalysed by thiaminase (transcriptional activator TenA): tenA.
